pentose phosphate pathway (oxidative branch) I in Bacteroides xylanisolvens
Subsystem of Generated by homology with MetaCyc database (JunGeng/Microbiota-D3), a genome-scale metabolic model of Bacteroides xylanisolvens. It holds 3 reactions and 3 genes.

1. glucose-6-phosphate dehydrogenase;glucose-6-phosphate 1-dehydrogenase;NADP+-dependent glucose-6-phosphate dehydrogenase (GLU6PDEHYDROG-RXN), EC 1.1.1.49
   D-glucose-6-phosphate + NADP+ => 6-phospho D-glucono-1,5-lactone + NADPH + H+  (system)
   Genes: zwf [WP_004314090.1]
   Rhea 15842; KEGG R02736

2. 6-phosphogluconolactonase (6PGLUCONOLACT-RXN), EC 3.1.1.31
   6-phospho D-glucono-1,5-lactone + H2O => D-gluconate 6-phosphate + H+  (system)
   Genes: WP_141408964.1
   Rhea 12557; KEGG R02035

3. 6-phosphogluconate dehydrogenase, decarboxylating;6-phosphogluconate dehydrogenase (decarboxylating) (RXN-9952), EC 1.1.1.44
   D-gluconate 6-phosphate + NADP+ => CO2 + NADPH + D-ribulose 5-phosphate  (system)
   Genes: WP_141409179.1
   Rhea 10117; KEGG R01528